Pathway: Degradation of aromatic compounds - Devosia rhizoryzae
KEGG pathway drh01220
Organism: Devosia rhizoryzae (Prokaryotes > Bacteria > Alphaproteobacteria > Devosia)
The steps and any description are KEGG's general ones. This genome's genes are matched to them by orthology.
Class: Pathway map

Microorganisms are known to be capable of degrading diverse chemical substances including man-made chemicals in the environment that are mostly aromatic compounds. This diagram illustrates combination patterns of reaction modules for biodegradation of aromatic compounds, consisting of three main types of ring dihydroxylation modules, followed by meta- or ortho-cleavage modules, together with an optional preprocessing module for converting methyl group to carboxyl group on the aromatic ring.

Reactions:
- Catechol => 2-Hydroxymuconate semialdehyde. Catechol + Oxygen <=> 2-Hydroxymuconate semialdehyde (R00816, EC 1.13.11.2). Catalysed by catechol 2,3-dioxygenase: JI748_13065.
- 4-Methylcatechol => 2-Hydroxy-5-methyl-cis,cis-muconic semialdehyde. 4-Methylcatechol + Oxygen <=> 2-Hydroxy-5-methyl-cis,cis-muconic semialdehyde (R05295, EC 1.13.11.2). Catalysed by catechol 2,3-dioxygenase: JI748_13065.
- 2-Oxo-2,3-dihydrofuran-5-acetate => 3-Oxoadipate. 2-Oxo-2,3-dihydrofuran-5-acetate + H2O <=> 3-Oxoadipate (R02991, EC 3.1.1.24). Catalysed by 3-oxoadipate enol-lactonase: pcaD (JI748_03180).
- 3,4-Dihydroxybenzoate => 3-Carboxy-cis,cis-muconate. 3,4-Dihydroxybenzoate + Oxygen <=> 3-Carboxy-cis,cis-muconate (R01631, EC 1.13.11.3). Catalysed by protocatechuate 3,4-dioxygenase, alpha subunit: pcaG (JI748_03195); protocatechuate 3,4-dioxygenase, beta subunit: pcaH (JI748_03190).
- 3-Carboxy-cis,cis-muconate => 2-Carboxy-2,5-dihydro-5-oxofuran-2-acetate. 2-Carboxy-2,5-dihydro-5-oxofuran-2-acetate <=> 3-Carboxy-cis,cis-muconate (R03307, EC 5.5.1.2). Catalysed by 3-carboxy-cis,cis-muconate cycloisomerase: JI748_03200.
- 2-Carboxy-2,5-dihydro-5-oxofuran-2-acetate => 2-Oxo-2,3-dihydrofuran-5-acetate. 2-Carboxy-2,5-dihydro-5-oxofuran-2-acetate <=> 2-Oxo-2,3-dihydrofuran-5-acetate + CO2 (R03470, EC 4.1.1.44). Catalysed by 4-carboxymuconolactone decarboxylase: pcaC (JI748_03185).
- 2,3-Dihydroxytoluene => 2-Hydroxy-6-keto-2,4-heptadienoate. 2,3-Dihydroxytoluene + Oxygen <=> 2-Hydroxy-6-keto-2,4-heptadienoate (R04089, EC 1.13.11.2). Catalysed by catechol 2,3-dioxygenase: JI748_13065.
- epsilon-Caprolactone => 6-Hydroxyhexanoic acid. epsilon-Caprolactone + H2O <=> 6-Hydroxyhexanoic acid (R03751, EC 3.1.1.17). Catalysed by gluconolactonase: JI748_16550.
- 3-Vinylcatechol => 2-Hydroxy-6-oxoocta-2,4,7-trienoate. 3-Vinylcatechol + Oxygen <=> 2-Hydroxy-6-oxoocta-2,4,7-trienoate (R05404, EC 1.13.11.2). Catalysed by catechol 2,3-dioxygenase: JI748_13065.
- 1-Hydroxymethylnaphthalene => 1-Naphthaldehyde. 1-Hydroxymethylnaphthalene + NAD+ <=> 1-Naphthaldehyde + NADH + H+ (R06917, EC 1.1.1.1). Catalysed by S-(hydroxymethyl)glutathione dehydrogenase / alcohol dehydrogenase: JI748_05275.
- (2-Naphthyl)methanol => 2-Naphthaldehyde. (2-Naphthyl)methanol + NAD+ <=> 2-Naphthaldehyde + NADH + H+ (R06927, EC 1.1.1.1). Catalysed by S-(hydroxymethyl)glutathione dehydrogenase / alcohol dehydrogenase: JI748_05275.
